Pathway: Histidine metabolism - Salmonella enterica subsp. enterica serovar Paratyphi A AKU12601
KEGG pathway sek00340
Organism: Salmonella enterica subsp. enterica serovar Paratyphi A AKU12601 (Prokaryotes > Bacteria > Enterobacteria > Salmonella)
The steps and any description are KEGG's general ones. This genome's genes are matched to them by orthology.
Class: Metabolism > Amino acid metabolism

[Histidine biosynthesis, PRPP => histidine (module M00026, complete in this genome)]
1. 5-Phospho-alpha-D-ribose 1-diphosphate <=> 1-(5-Phospho-D-ribosyl)-ATP. 1-(5-Phospho-D-ribosyl)-ATP + Diphosphate <=> ATP + 5-Phospho-alpha-D-ribose 1-diphosphate (R01071, EC 2.4.2.17). Catalysed by ATP phosphoribosyltransferase: SSPA0750.
2. 1-(5-Phospho-D-ribosyl)-ATP => Phosphoribosyl-AMP. 1-(5-Phospho-D-ribosyl)-ATP + H2O <=> Phosphoribosyl-AMP + Diphosphate (R04035, EC 3.6.1.31). Catalysed by phosphoribosyl-AMP cyclohydrolase / phosphoribosyl-ATP pyrophosphohydrolase: SSPA0743.
3. Phosphoribosyl-AMP => 5-(5-Phospho-D-ribosylaminoformimino)-1-(5-phosphoribosyl)-imidazole-4-carboxamide. Phosphoribosyl-AMP + H2O <=> 5-(5-Phospho-D-ribosylaminoformimino)-1-(5-phosphoribosyl)-imidazole-4-carboxamide (R04037, EC 3.5.4.19). Catalysed by phosphoribosyl-AMP cyclohydrolase / phosphoribosyl-ATP pyrophosphohydrolase: SSPA0743.
4. 5-(5-Phospho-D-ribosylaminoformimino)-1-(5-phosphoribosyl)-imidazole-4-carboxamide <=> N-(5'-Phospho-D-1'-ribulosylformimino)-5-amino-1-(5''-phospho-D-ribosyl)-4-imidazolecarboxamide (R04640, EC 5.3.1.16). Catalysed by phosphoribosylformimino-5-aminoimidazole carboxamide ribotide isomerase: SSPA0745.
5. N-(5'-Phospho-D-1'-ribulosylformimino)-5-amino-1-(5''-phospho-D-ribosyl)-4-imidazolecarboxamide => D-erythro-1-(Imidazol-4-yl)glycerol 3-phosphate. N-(5'-Phospho-D-1'-ribulosylformimino)-5-amino-1-(5''-phospho-D-ribosyl)-4-imidazolecarboxamide + L-Glutamine <=> D-erythro-1-(Imidazol-4-yl)glycerol 3-phosphate + 1-(5'-Phosphoribosyl)-5-amino-4-imidazolecarboxamide + L-Glutamate (R04558, EC 4.3.2.10). Catalysed by imidazole glycerol-phosphate synthase subunit HisF: SSPA0744; imidazole glycerol-phosphate synthase subunit HisH: SSPA0746.
6. D-erythro-1-(Imidazol-4-yl)glycerol 3-phosphate => 3-(Imidazol-4-yl)-2-oxopropyl phosphate. D-erythro-1-(Imidazol-4-yl)glycerol 3-phosphate <=> 3-(Imidazol-4-yl)-2-oxopropyl phosphate + H2O (R03457, EC 4.2.1.19). Catalysed by imidazoleglycerol-phosphate dehydratase / histidinol-phosphatase: SSPA0747.
7. 3-(Imidazol-4-yl)-2-oxopropyl phosphate <=> L-Histidinol phosphate. L-Histidinol phosphate + 2-Oxoglutarate <=> 3-(Imidazol-4-yl)-2-oxopropyl phosphate + L-Glutamate (R03243, EC 2.6.1.9). Catalysed by histidinol-phosphate aminotransferase: SSPA0748.
8. L-Histidinol phosphate => L-Histidinol. L-Histidinol phosphate + H2O <=> L-Histidinol + Orthophosphate (R03013, EC 3.1.3.15). Catalysed by imidazoleglycerol-phosphate dehydratase / histidinol-phosphatase: SSPA0747.
9. L-Histidinol => L-Histidinal. L-Histidinol + NAD+ <=> L-Histidinal + NADH + H+ (R03012, EC 1.1.1.23). Catalysed by histidinol dehydrogenase: SSPA0749.
10. L-Histidinal => L-Histidine. L-Histidinal + H2O + NAD+ <=> L-Histidine + NADH + H+ (R01163, EC 1.1.1.23). Catalysed by histidinol dehydrogenase: SSPA0749.

[Histidine degradation, histidine => N-formiminoglutamate => glutamate (module M00045, partly present)]
1. L-Histidine => Urocanate. L-Histidine <=> Urocanate + Ammonia (R01168, EC 4.3.1.3). Catalysed by histidine ammonia-lyase: SSPA1829.
2. Urocanate => 4-Imidazolone-5-propanoate. Reaction R02914. No gene is listed for this step.
3. 4-Imidazolone-5-propanoate => N-Formimino-L-glutamate. 4-Imidazolone-5-propanoate + H2O <=> N-Formimino-L-glutamate (R02288, EC 3.5.2.7). Catalysed by imidazolonepropionase: SSPA1832.
4. N-Formimino-L-glutamate => N-Formyl-L-glutamate. Reaction R02286. No gene is listed for this step.
5. N-Formyl-L-glutamate => L-Glutamate. Reaction R00525. No gene is listed for this step.
- Alternative to steps 4-5: N-Formimino-L-glutamate => L-Glutamate. N-Formimino-L-glutamate + H2O <=> L-Glutamate + Formamide (R02285, EC 3.5.3.8). Catalysed by formiminoglutamase: SSPA1831.

[Compounds on the reference map, across all species]
L-Glutamate; 2-Oxoglutarate; L-Aspartate; 5-Phospho-alpha-D-ribose 1-diphosphate; L-Histidine; Carnosine; Histamine; N-Formimino-L-glutamate; Urocanate; L-Histidinol; N-Formyl-L-aspartate; N-Formyl-L-glutamate; L-Histidinol phosphate; N(pi)-Methyl-L-histidine; beta-Alanyl-N(pi)-methyl-L-histidine; 3-(Imidazol-4-yl)-2-oxopropyl phosphate; L-Histidinal; 1-(5-Phospho-D-ribosyl)-ATP; Phosphoribosyl-AMP; Imidazole-4-acetate; Imidazol-5-yl-pyruvate; N-Formimino-L-aspartate; 4-Imidazolone-5-propanoate; 1-(5-Phosphoribosyl)imidazole-4-acetate; D-erythro-1-(Imidazol-4-yl)glycerol 3-phosphate; 1-(5'-Phosphoribosyl)-5-amino-4-imidazolecarboxamide; 5-(5-Phospho-D-ribosylaminoformimino)-1-(5-phosphoribosyl)-imidazole-4-carboxamide; N-(5'-Phospho-D-1'-ribulosylformimino)-5-amino-1-(5''-phospho-D-ribosyl)-4-imidazolecarboxamide; N-Methylhistamine; Imidazole-4-acetaldehyde; (1-Ribosylimidazole)-4-acetate; 4-Imidazolone-5-acetate; 4-(beta-Acetylaminoethyl)imidazole; Hydantoin-5-propionate; Imidazole lactate; Ergothioneine; Thiourocanic acid; 4-Oxoglutaramate; Hercynine; Methylimidazole acetaldehyde; Methylimidazoleacetic acid; N-Carbamyl-L-glutamate; Isoglutamine; Formylisoglutamine; Dihydrourocanate; S-(Hercyn-2-yl)-L-cysteine S-oxide; gamma-L-Glutamyl-S-(hercyn-2-yl)-L-cysteine S-oxide

[Modules complete in this genome]
- Histidine biosynthesis, PRPP => histidine (M00026)

[Related pathways]
- Pentose phosphate pathway; Purine metabolism; Alanine, aspartate and glutamate metabolism
